# Pentose phosphate pathway - Microbacterium sp. CGR1
KEGG pathway mim00030
Organism: Microbacterium sp. CGR1 (Prokaryotes > Bacteria > Actinomycetota > Microbacterium)
Genes are placed on KEGG's reference pathway by orthology. The organism may not use every step.
Class: Metabolism > Carbohydrate metabolism

## Pentose phosphate pathway (Pentose phosphate cycle) (module M00004, complete in this genome)
Step 1: beta-D-Glucose 6-phosphate => D-Glucono-1,5-lactone 6-phosphate. beta-D-Glucose 6-phosphate + NADP+ <=> D-Glucono-1,5-lactone 6-phosphate + NADPH + H+ (R02736, EC 1.1.1.363, 1.1.1.49). Catalysed by glucose-6-phosphate 1-dehydrogenase: AKG07_05290, AKG07_08250. Alternatively: beta-D-Glucose 6-phosphate + NAD+ <=> D-Glucono-1,5-lactone 6-phosphate + NADH + H+ (R10907, EC 1.1.1.363). Catalysed by glucose-6-phosphate 1-dehydrogenase: AKG07_05290, AKG07_08250.
Step 2: D-Glucono-1,5-lactone 6-phosphate => 6-Phospho-D-gluconate. D-Glucono-1,5-lactone 6-phosphate + H2O <=> 6-Phospho-D-gluconate (R02035, EC 3.1.1.31). Catalysed by 6-phosphogluconolactonase: AKG07_05300.
Step 3: 6-Phospho-D-gluconate => D-Ribulose 5-phosphate. 6-Phospho-D-gluconate + NADP+ <=> D-Ribulose 5-phosphate + CO2 + NADPH + H+ (R01528, EC 1.1.1.44). Catalysed by 6-phosphogluconate dehydrogenase: AKG07_07045, AKG07_13570. Alternatively: 6-Phospho-D-gluconate + NAD+ <=> D-Ribulose 5-phosphate + CO2 + NADH + H+ (R10221, EC 1.1.1.343). Catalysed by 6-phosphogluconate dehydrogenase: AKG07_07045, AKG07_13570.
Step 4: D-Ribulose 5-phosphate <=> D-Xylulose 5-phosphate (R01529, EC 5.1.3.1). Catalysed by ribulose-phosphate 3-epimerase: AKG07_03975.
Step 5: From the product of step 3: D-Ribulose 5-phosphate <=> D-Ribose 5-phosphate. D-Ribose 5-phosphate <=> D-Ribulose 5-phosphate (R01056, EC 5.3.1.6). Catalysed by ribose 5-phosphate isomerase B: AKG07_03555.
Step 6: D-Ribose 5-phosphate + D-Xylulose 5-phosphate <=> Sedoheptulose 7-phosphate + D-Glyceraldehyde 3-phosphate. Sedoheptulose 7-phosphate + D-Glyceraldehyde 3-phosphate <=> D-Ribose 5-phosphate + D-Xylulose 5-phosphate (R01641, EC 2.2.1.1). Catalysed by transketolase: AKG07_05275.
Step 7: Sedoheptulose 7-phosphate + D-Glyceraldehyde 3-phosphate <=> D-Erythrose 4-phosphate + D-Fructose 6-phosphate (R08575, EC 2.2.1.2). Catalysed by transaldolase: AKG07_05280.
Step 8: D-Erythrose 4-phosphate + D-Xylulose 5-phosphate <=> D-Fructose 6-phosphate + D-Glyceraldehyde 3-phosphate. D-Fructose 6-phosphate + D-Glyceraldehyde 3-phosphate <=> D-Erythrose 4-phosphate + D-Xylulose 5-phosphate (R01067, EC 2.2.1.1). Catalysed by transketolase: AKG07_05275.
Step 9: D-Fructose 6-phosphate <=> alpha-D-Glucose 6-phosphate. alpha-D-Glucose 6-phosphate <=> D-Fructose 6-phosphate (R13199, EC 5.3.1.9). Catalysed by glucose-6-phosphate isomerase: AKG07_05285, AKG07_07500; glucose-6-phosphate isomerase, archaeal: AKG07_10820.
Step 10: alpha-D-Glucose 6-phosphate <=> beta-D-Glucose 6-phosphate (R02739, EC 5.3.1.9). Catalysed by glucose-6-phosphate isomerase: AKG07_05285, AKG07_07500; glucose-6-phosphate isomerase, archaeal: AKG07_10820.

## Formaldehyde assimilation, ribulose monophosphate pathway (module M00345, complete in this genome)
Step 1: D-Ribulose 5-phosphate + Formaldehyde <=> D-arabino-Hex-3-ulose 6-phosphate (R05338, EC 4.1.2.43). Catalysed by 3-hexulose-6-phosphate synthase: AKG07_11695.
Step 2: D-arabino-Hex-3-ulose 6-phosphate <=> D-Fructose 6-phosphate (R05339, EC 5.3.1.27). Catalysed by 6-phospho-3-hexuloisomerase: AKG07_11690.
Step 3: D-Fructose 6-phosphate => D-Fructose 1,6-bisphosphate. ATP + D-Fructose 6-phosphate <=> ADP + D-Fructose 1,6-bisphosphate (R00756, EC 2.7.1.11). Catalysed by ATP-dependent phosphofructokinase / diphosphate-dependent phosphofructokinase: AKG07_02390.
Step 4: D-Fructose 1,6-bisphosphate <=> D-Glyceraldehyde 3-phosphate. D-Fructose 1,6-bisphosphate <=> Glycerone phosphate + D-Glyceraldehyde 3-phosphate (R01068, EC 4.1.2.13). Catalysed by fructose-bisphosphate aldolase, class II: AKG07_00820, AKG07_13295, AKG07_17115.

## Further reactions
  2-Dehydro-3-deoxy-6-phospho-D-gluconate <=> D-Glyceraldehyde 3-phosphate + Pyruvate (R05605, EC 4.1.2.14). Catalysed by 2-dehydro-3-deoxyphosphogluconate aldolase / (4S)-4-hydroxy-2-oxoglutarate aldolase: AKG07_11000, AKG07_12895.
  D-Ribose 5-phosphate <=> 5-Phospho-alpha-D-ribose 1-diphosphate. ATP + D-Ribose 5-phosphate <=> AMP + 5-Phospho-alpha-D-ribose 1-diphosphate (R01049, EC 2.7.6.1). Catalysed by ribose-phosphate pyrophosphokinase: AKG07_07090.
  2-Dehydro-3-deoxy-D-gluconate => 2-Dehydro-3-deoxy-6-phospho-D-gluconate. ATP + 2-Dehydro-3-deoxy-D-gluconate <=> ADP + 2-Dehydro-3-deoxy-6-phospho-D-gluconate (R01541, EC 2.7.1.45). Catalysed by 2-dehydro-3-deoxygluconokinase: AKG07_10380, AKG07_12890, AKG07_16645.
  D-Fructose 6-phosphate <=> D-Fructose 1,6-bisphosphate. Diphosphate + D-Fructose 6-phosphate <=> Orthophosphate + D-Fructose 1,6-bisphosphate (R00764, EC 2.7.1.90). Catalysed by ATP-dependent phosphofructokinase / diphosphate-dependent phosphofructokinase: AKG07_02390.
  D-Fructose 1,6-bisphosphate => D-Fructose 6-phosphate. D-Fructose 1,6-bisphosphate + H2O <=> D-Fructose 6-phosphate + Orthophosphate (R00762, EC 3.1.3.11). Catalysed by fructose-1,6-bisphosphatase II: glpX (AKG07_00825).
  alpha-D-Glucose 6-phosphate <=> beta-D-Fructose 6-phosphate (R02740, EC 5.3.1.9). Catalysed by glucose-6-phosphate isomerase: AKG07_05285, AKG07_07500; glucose-6-phosphate isomerase, archaeal: AKG07_10820.
  D-Gluconic acid => 6-Phospho-D-gluconate. ATP + D-Gluconic acid <=> ADP + 6-Phospho-D-gluconate (R01737, EC 2.7.1.12). Catalysed by gluconokinase: AKG07_16760.
  D-Ribose <=> D-Ribose 5-phosphate. ATP + D-Ribose <=> ADP + D-Ribose 5-phosphate (R01051, EC 2.7.1.15). Catalysed by ribokinase: AKG07_10910, AKG07_16130.
  alpha-D-Ribose 1-phosphate <=> D-Ribose 5-phosphate (R01057, EC 5.4.2.2). Catalysed by phosphoglucomutase: AKG07_10145.
  2-Deoxy-D-ribose 5-phosphate <=> D-Glyceraldehyde 3-phosphate. 2-Deoxy-D-ribose 5-phosphate <=> D-Glyceraldehyde 3-phosphate + Acetaldehyde (R01066, EC 4.1.2.4). Catalysed by deoxyribose-phosphate aldolase: AKG07_05790.
  Deoxyribose <=> 2-Deoxy-D-ribose 5-phosphate. 2-Deoxy-D-ribose 5-phosphate + ADP <=> Deoxyribose + ATP (R02750, EC 2.7.1.15). Catalysed by ribokinase: AKG07_10910, AKG07_16130.

## Modules complete in this genome
  Formaldehyde assimilation, ribulose monophosphate pathway (M00345)
  Pentose phosphate pathway (Pentose phosphate cycle) (M00004)
  PRPP biosynthesis, ribose-5P => PRPP (M00005)
  Pentose phosphate pathway, oxidative phase, glucose-6P => ribulose-5P (M00006)
  Pentose phosphate pathway, non-oxidative phase, fructose-6P => ribose-5P (M00007)
